Membrane Metabolism in Corynebacterium kroppenstedtii DSM 44385
Subsystem of EMBL GEMs Corynebacterium kroppenstedtii DSM 44385, a genome-scale metabolic model of Corynebacterium kroppenstedtii DSM 44385. It holds 9 reactions and 1 gene.
The model file names no subsystems; reactions are grouped by the subsystem or pathway that their identifiers have in BiGG, VMH, KEGG or MetaCyc, so a group may be only a fragment of its pathway.

reaction | equation | compartment | EC | gene rule | PMID
FASm220 | 3 H+ + (S)-Methylmalonyl-CoA + 2 NADPH + Arachidic acid → CO2 + CoA + H2O + 2 NADP+ + Methyl behenic acid | cytosol | - | WP_052292341.1 | -
FASm240 | 3 H+ + (S)-Methylmalonyl-CoA + 2 NADPH + Methyl behenic acid → CO2 + CoA + H2O + 2 NADP+ + Dimethyl lignoceric acid | cytosol | - | WP_052292341.1 | -
FASm260 | 3 H+ + (S)-Methylmalonyl-CoA + 2 NADPH + Dimethyl lignoceric acid → CO2 + CoA + H2O + 2 NADP+ + Tri-methyl hexacosanoate | cytosol | - | WP_052292341.1 | -
FASm280 | 3 H+ + (S)-Methylmalonyl-CoA + 2 NADPH + Tri-methyl hexacosanoate → CO2 + CoA + H2O + 2 NADP+ + Tetra-methyl octacosanoate | cytosol | - | WP_052292341.1 | -
PDIMAS | 2 H+ + 2 Tetra-methyl octacosanoate + Phthiocerol A → 2 H2O + Phthiocerol dimycocerosate A (Mtb) | cytosol | - | - | -
PREPTHS | 14 H+ + 2 Malonyl-CoA + 2 (S)-Methylmalonyl-CoA + 10 NADPH + Eicosanoyl-ACP (n-C20:0) → 2 CO2 + 4 CoA + 5 H2O + 10 NADP+ + Phthiocerol precursor bound ACP | cytosol | - | - | -
PREPHACPH | H2O + Phthiocerol precursor bound ACP → Acyl carrier protein + H+ + Phthiocerol precursor | cytosol | - | - | -
PHTHDLS | H+ + Phthiocerol precursor → CO2 + Phthiodolone | cytosol | - | - | -
PHTHS | S-Adenosyl-L-methionine + NADPH + Phthiodolone → S-Adenosyl-L-homocysteine + NADP+ + Phthiocerol A | cytosol | - | - | -